Arginine and proline metabolism in Chlamydia trachomatis L1/440/LN
Subsystem of Path2Models BMID000000142714, a genome-scale metabolic model of Chlamydia trachomatis L1/440/LN. It holds 1 reaction and 1 gene.
The model assigns no subsystems; reactions are grouped by the KEGG pathway of their KEGG reaction, so a group may be only a fragment of its pathway. Arrows are two-way because the pipeline did not curate directions.

reaction | equation | compartment | EC | gene rule | PMID
MNXR778_i: L-arginine carboxy-lyase (agmatine-forming) | H(+) + L-argininium(1+) <=> CO(2) + agmatinium(2+) | intracellular | 4.1.1.19 | MetaCyc_GJU4_394_MONOMER | -